Murein Recycling in an organism or community that the file does not name
Subsystem of P1_B7 (Mvgnu/glyclact), a genome-scale metabolic model of an organism or community that the file does not name. It holds 38 reactions and 45 genes.
The model file names no subsystems; reactions are grouped by the subsystem or pathway that their identifiers have in BiGG, VMH, KEGG or MetaCyc, so a group may be only a fragment of its pathway.

reaction | equation | compartment | EC | gene rule | PMID
ALAALAD: D-alanine-D-alanine dipeptidase | D-Alanyl-D-alanine + H2O → 2 D-Alanine | cytosol | 3.4.13.22 | OAECIDCC_03061 | -
MDDEP2pp: Murein D,D-endopeptidase (murein3px4p) (periplasm) | H2O + Two disacharide linked murein units, tripeptide crosslinked tetrapeptide (A2pm->D-ala) (middle of chain) → Two linked disacharide tetrapeptide and tripeptide murein units (uncrosslinked, middle of chain) | periplasm | - | OAECIDCC_00840 or OAECIDCC_00984 or OAECIDCC_01038 or OAECIDCC_01330 or OAECIDCC_02124 or OAECIDCC_03175 or OAECIDCC_04579 | -
MLTGY2pp: Murein lytic transglycosylase (murein4p3p) (periplasm) | Two linked disacharide tetrapeptide and tripeptide murein units (uncrosslinked, middle of chain) → N-Acetyl-D-glucosamine(anhydrous)N-Acetylmuramyl-tripeptide + N-Acetyl-D-glucosamine(anhydrous)N-Acetylmuramyl-tetrapeptide | periplasm | - | OAECIDCC_00308 or OAECIDCC_01392 or OAECIDCC_01615 or OAECIDCC_02260 or OAECIDCC_02536 or OAECIDCC_02717 or OAECIDCC_02870 or OAECIDCC_03793 | -
AGM3PApp: N-Acetyl-D-glucosamine(anhydrous)N-Acetylmuramyl-tripeptide amidase (periplasm) | N-Acetyl-D-glucosamine(anhydrous)N-Acetylmuramyl-tripeptide + H2O → L-alanine-D-glutamate-meso-2,6-diaminoheptanedioate + N-Acetyl-D-glucosamine(anhydrous)N-Acetylmuramic acid | periplasm | - | OAECIDCC_01074 or OAECIDCC_02375 or OAECIDCC_02396 or OAECIDCC_04413 | -
3PEPTabcpp: Tripeptide (LalaDgluMdap) transport via ABC system (periplasm) | L-alanine-D-glutamate-meso-2,6-diaminoheptanedioate [periplasm] + ATP [cytosol] + H2O [cytosol] → L-alanine-D-glutamate-meso-2,6-diaminoheptanedioate [cytosol] + ADP [cytosol] + H+ [cytosol] + Phosphate [cytosol] | several | - | (OAECIDCC_00979 and OAECIDCC_00980 and OAECIDCC_00981 and OAECIDCC_00982) or (OAECIDCC_01647 and OAECIDCC_01648 and OAECIDCC_01649 and OAECIDCC_01650 and OAECIDCC_01651) or (OAECIDCC_01648 and OAECIDCC_01649 and OAECIDCC_01650 and OAECIDCC_01651 and OAECIDCC_01727) | -
LADGMDH: L-alanyl-gamma-D-glutamyl-meso-diaminopimelate hydrolase | L-alanine-D-glutamate-meso-2,6-diaminoheptanedioate + H2O → Meso-2,6-Diaminoheptanedioate + L-alanine-D-glutamate | cytosol | - | OAECIDCC_01726 | -
ALAGLUE: L-alanyl-gamma-glutamate epimerase | L-alanine-D-glutamate ⇌ L-alanine-L-glutamate | cytosol | 5.1.1.20 | OAECIDCC_01725 | -
LALGP: L-alanyl-gamma-L-glutamate peptidase | L-alanine-L-glutamate + H2O → L-Alanine + L-Glutamate | cytosol | 3.4.13.18 | OAECIDCC_03719 | -
UM3PL: UDP-N-acetylmuramate:L-alanyl-gamma-D-glutamyl-meso-diaminopimelate ligase | L-alanine-D-glutamate-meso-2,6-diaminoheptanedioate + ATP + UDP-N-acetylmuramate → ADP + H+ + Phosphate + UDP-N-acetylmuramoyl-L-alanyl-D-gamma-glutamyl-meso-2,6-diaminopimelate | cytosol | - | OAECIDCC_03947 | -
AGMt2pp: GlcNAc-anhMurNAc transport in via proton symport (periplasm) | N-Acetyl-D-glucosamine(anhydrous)N-Acetylmuramic acid [periplasm] + H+ [periplasm] → N-Acetyl-D-glucosamine(anhydrous)N-Acetylmuramic acid [cytosol] + H+ [cytosol] | several | - | OAECIDCC_02193 | -
AGMH: N-Acetyl-D-glucosamine(anhydrous)N-Acetylmuramyl beta -1,4-N-acetylglucosaminidase | N-Acetyl-D-glucosamine(anhydrous)N-Acetylmuramic acid + H2O → N-Acetyl-D-glucosamine + 1,6-anhydrous-N-Acetylmuramate | cytosol | - | OAECIDCC_01366 | -
ACGAMK: N-acetylglucosamine kinase | N-Acetyl-D-glucosamine + ATP → N-Acetyl-D-glucosamine 6-phosphate + ADP + H+ | cytosol | 2.7.1.59 | OAECIDCC_01353 | -
ANHMK: 1,6-anhydrous-N-Acetylmuramate kinase | 1,6-anhydrous-N-Acetylmuramate + ATP + H2O → N-acetylmuramate 6-phosphate + ADP + H+ | cytosol | - | OAECIDCC_03161 | -
AGM3Pt2pp: GlcNAc-anhMurNAc tripeptide transport in via proton symport (periplasm) | N-Acetyl-D-glucosamine(anhydrous)N-Acetylmuramyl-tripeptide [periplasm] + H+ [periplasm] → N-Acetyl-D-glucosamine(anhydrous)N-Acetylmuramyl-tripeptide [cytosol] + H+ [cytosol] | several | - | OAECIDCC_02193 | -
AGM3PA: N-Acetyl-D-glucosamine(anhydrous)N-Acetylmuramyl-tripeptide amidase | N-Acetyl-D-glucosamine(anhydrous)N-Acetylmuramyl-tripeptide + H2O → L-alanine-D-glutamate-meso-2,6-diaminoheptanedioate + N-Acetyl-D-glucosamine(anhydrous)N-Acetylmuramic acid | cytosol | - | OAECIDCC_01492 | -
AGM3PH: N-Acetyl-D-glucosamine(anhydrous)N-Acetylmuramyl-tripeptide beta -1,4-N-acetylglucosaminidase | N-Acetyl-D-glucosamine(anhydrous)N-Acetylmuramyl-tripeptide + H2O → N-Acetyl-D-glucosamine + 1,6-anhydrous-N-Acetylmuramyl-tripeptide | cytosol | - | OAECIDCC_01366 | -
AM3PA: Anhydrous-N-Acetylmuramyl-tripeptide amidase | 1,6-anhydrous-N-Acetylmuramyl-tripeptide + H2O → L-alanine-D-glutamate-meso-2,6-diaminoheptanedioate + 1,6-anhydrous-N-Acetylmuramate | cytosol | - | OAECIDCC_01492 | -
AGM4PApp: N-Acetyl-D-glucosamine(anhydrous)N-Acetylmuramyl-tetrapeptide amidase (periplasm) | N-Acetyl-D-glucosamine(anhydrous)N-Acetylmuramyl-tetrapeptide + H2O → L-alanine-D-glutamate-meso-2,6-diaminoheptanedioate-D-alanine + N-Acetyl-D-glucosamine(anhydrous)N-Acetylmuramic acid | periplasm | - | OAECIDCC_01074 or OAECIDCC_02375 or OAECIDCC_02396 or OAECIDCC_04413 | -
4PCPpp: Tetrapeptide L,D-carboxypeptidase (periplasm) | L-alanine-D-glutamate-meso-2,6-diaminoheptanedioate-D-alanine + H2O → L-alanine-D-glutamate-meso-2,6-diaminoheptanedioate + D-Alanine | periplasm | - | OAECIDCC_00984 | -
4PEPTabcpp: Tetrapeptide (LalaDgluMdapDala) transport via ABC system (periplasm) | L-alanine-D-glutamate-meso-2,6-diaminoheptanedioate-D-alanine [periplasm] + ATP [cytosol] + H2O [cytosol] → L-alanine-D-glutamate-meso-2,6-diaminoheptanedioate-D-alanine [cytosol] + ADP [cytosol] + H+ [cytosol] + Phosphate [cytosol] | several | - | (OAECIDCC_00979 and OAECIDCC_00980 and OAECIDCC_00981 and OAECIDCC_00982) or (OAECIDCC_01648 and OAECIDCC_01649 and OAECIDCC_01650 and OAECIDCC_01651) or (OAECIDCC_01647 and OAECIDCC_01648 and OAECIDCC_01649 and OAECIDCC_01650 and OAECIDCC_01651) | -
4PCP: Tetrapeptide L,D-carboxypeptidase | L-alanine-D-glutamate-meso-2,6-diaminoheptanedioate-D-alanine + H2O → L-alanine-D-glutamate-meso-2,6-diaminoheptanedioate + D-Alanine | cytosol | - | OAECIDCC_00307 | -
UM4PL: UDP-N-acetylmuramate:L-alanyl-gamma-D-glutamyl-meso-diaminopimelate-D-alanine ligase | L-alanine-D-glutamate-meso-2,6-diaminoheptanedioate-D-alanine + ATP + UDP-N-acetylmuramate → ADP + H+ + Phosphate + UDP-N-acetylmuramoyl-L-alanyl-D-gamma-glutamyl-meso-2,6-diaminopimelate-D-alanine | cytosol | - | OAECIDCC_03947 | -
UM4PCP: UDP-N-acetylmuramoyl-L-alanyl-D-gamma-glutamyl-meso-2,6-diaminopimelate-D-alanine L,D-carboxypeptidase | H2O + UDP-N-acetylmuramoyl-L-alanyl-D-gamma-glutamyl-meso-2,6-diaminopimelate-D-alanine → D-Alanine + UDP-N-acetylmuramoyl-L-alanyl-D-gamma-glutamyl-meso-2,6-diaminopimelate | cytosol | - | OAECIDCC_00307 | -
AGM4PCPpp: N-Acetyl-D-glucosamine(anhydrous)N-Acetylmuramyl-tetrapeptide L,D-carboxypeptidase (periplasmic) | N-Acetyl-D-glucosamine(anhydrous)N-Acetylmuramyl-tetrapeptide + H2O → D-Alanine + N-Acetyl-D-glucosamine(anhydrous)N-Acetylmuramyl-tripeptide | periplasm | - | OAECIDCC_00984 | -
AGM4Pt2pp: GlcNAc-anhMurNAc tetrapeptide transport in via proton symport (periplasm) | N-Acetyl-D-glucosamine(anhydrous)N-Acetylmuramyl-tetrapeptide [periplasm] + H+ [periplasm] → N-Acetyl-D-glucosamine(anhydrous)N-Acetylmuramyl-tetrapeptide [cytosol] + H+ [cytosol] | several | - | OAECIDCC_02193 | -
AGM4PA: N-Acetyl-D-glucosamine(anhydrous)N-Acetylmuramyl-tetrapeptide amidase | N-Acetyl-D-glucosamine(anhydrous)N-Acetylmuramyl-tetrapeptide + H2O → L-alanine-D-glutamate-meso-2,6-diaminoheptanedioate-D-alanine + N-Acetyl-D-glucosamine(anhydrous)N-Acetylmuramic acid | cytosol | - | OAECIDCC_01492 | -
AGM4PCP: N-Acetyl-D-glucosamine(anhydrous)N-Acetylmuramyl-tetrapeptide L,D-carboxypeptidase | N-Acetyl-D-glucosamine(anhydrous)N-Acetylmuramyl-tetrapeptide + H2O → D-Alanine + N-Acetyl-D-glucosamine(anhydrous)N-Acetylmuramyl-tripeptide | cytosol | - | OAECIDCC_00307 | -
AGM4PH: N-Acetyl-D-glucosamine(anhydrous)N-Acetylmuramyl-tetrapeptide beta -1,4-N-acetylglucosaminidase | N-Acetyl-D-glucosamine(anhydrous)N-Acetylmuramyl-tetrapeptide + H2O → N-Acetyl-D-glucosamine + 1,6-anhydrous-N-Acetylmuramyl-tetrapeptide | cytosol | - | OAECIDCC_01366 | -
AM4PA: Anhydrous-N-Acetylmuramyl-tetrapeptide amidase | 1,6-anhydrous-N-Acetylmuramyl-tetrapeptide + H2O → L-alanine-D-glutamate-meso-2,6-diaminoheptanedioate-D-alanine + 1,6-anhydrous-N-Acetylmuramate | cytosol | - | OAECIDCC_01492 | -
AM4PCP: Anhydrous-N-Acetylmuramyl-tetrapeptide L,D-carboxypeptidase | 1,6-anhydrous-N-Acetylmuramyl-tetrapeptide + H2O → D-Alanine + 1,6-anhydrous-N-Acetylmuramyl-tripeptide | cytosol | - | OAECIDCC_00307 | -
MDDEP3pp: Murein D,D-endopeptidase (murein5px4p) (periplasm) | H2O + Two disacharide linked murein units, pentapeptide crosslinked tetrapeptide (A2pm->D-ala) (middle of chain) → Two linked disacharide pentapeptide and tetrapeptide murein units (uncrosslinked, middle of chain) | periplasm | - | OAECIDCC_00840 or OAECIDCC_00984 or OAECIDCC_01038 or OAECIDCC_01330 or OAECIDCC_02124 or OAECIDCC_03175 or OAECIDCC_04579 | -
MDDEP4pp: Murein D,D-endopeptidase (murein4px4px4p) (periplasm) | H2O + Three disacharide linked murein units (tetrapeptide crosslinked tetrapeptide (A2pm->D-ala) & tetrapeptide corsslinked tetrapeptide (A2pm->D-ala)) (middle of chain) → Three disacharide linked murein units (tetrapeptide crosslinked tetrapeptide (A2pm->D-ala), one uncrosslinked tetrapaptide) (middle of chain) | periplasm | - | OAECIDCC_00840 or OAECIDCC_00984 or OAECIDCC_01038 or OAECIDCC_01330 or OAECIDCC_02124 or OAECIDCC_03175 or OAECIDCC_04579 | -
MLTGY4pp: Murein lytic transglycosylase (murein4px4p4p) (periplasm) | Three disacharide linked murein units (tetrapeptide crosslinked tetrapeptide (A2pm->D-ala), one uncrosslinked tetrapaptide) (middle of chain) → N-Acetyl-D-glucosamine(anhydrous)N-Acetylmuramyl-tetrapeptide + Two disacharide linked murein units, tetrapeptide corsslinked tetrapeptide (A2pm->D-ala) (middle of chain) | periplasm | - | OAECIDCC_00308 or OAECIDCC_01392 or OAECIDCC_01615 or OAECIDCC_02260 or OAECIDCC_02536 or OAECIDCC_02717 or OAECIDCC_02870 or OAECIDCC_03793 | -
MDDEP1pp: Murein D,D-endopeptidase (murein4px4p) (periplasm) | H2O + Two disacharide linked murein units, tetrapeptide corsslinked tetrapeptide (A2pm->D-ala) (middle of chain) → Two linked disacharide tetrapeptide murein units (uncrosslinked, middle of chain) | periplasm | - | OAECIDCC_00840 or OAECIDCC_00984 or OAECIDCC_01038 or OAECIDCC_01330 or OAECIDCC_02124 or OAECIDCC_03175 or OAECIDCC_04579 | -
MLTGY1pp: Murein lytic transglycosylase (murein4p4p) (periplasm) | Two linked disacharide tetrapeptide murein units (uncrosslinked, middle of chain) → 2 N-Acetyl-D-glucosamine(anhydrous)N-Acetylmuramyl-tetrapeptide | periplasm | - | OAECIDCC_00308 or OAECIDCC_01392 or OAECIDCC_01615 or OAECIDCC_02260 or OAECIDCC_02536 or OAECIDCC_02717 or OAECIDCC_02870 or OAECIDCC_03793 | -
MLDEP1pp: Murein L,D-endopeptidase (murein3px3p) (periplasm) | H2O + Two disacharide linked murein units, tripeptide crosslinked tripeptide (A2pm->A2pm) (middle of chain) → Two linked disacharide tripeptide murein units (uncrosslinked, middle of chain) | periplasm | - | OAECIDCC_00666 or OAECIDCC_00840 or OAECIDCC_01245 or OAECIDCC_02333 or OAECIDCC_02458 or OAECIDCC_02788 | -
MLTGY3pp: Murein lytic transglycosylase (murein3p3p) (periplasm) | Two linked disacharide tripeptide murein units (uncrosslinked, middle of chain) → 2 N-Acetyl-D-glucosamine(anhydrous)N-Acetylmuramyl-tripeptide | periplasm | - | OAECIDCC_00308 or OAECIDCC_01392 or OAECIDCC_01615 or OAECIDCC_02260 or OAECIDCC_02536 or OAECIDCC_02717 or OAECIDCC_02870 or OAECIDCC_03793 | -
MLDEP2pp: Murein L,D-endopeptidase (murein5px3p) (periplasm) | H2O + Two disacharide linked murein units, pentapeptide corsslinked tripeptide (A2pm->A2pm) (middle of chain) → Two linked disacharide pentapeptide and tripeptide murein units (uncrosslinked, middle of chain) | periplasm | - | OAECIDCC_00666 or OAECIDCC_00840 or OAECIDCC_01245 or OAECIDCC_02333 or OAECIDCC_02458 or OAECIDCC_02788 | -